Pathway: Fatty acid metabolism - Cellulomonas fimi
KEGG pathway cfi01212
Organism: Cellulomonas fimi (Prokaryotes > Bacteria > Actinomycetota > Cellulomonas)
Genes are placed on KEGG's reference pathway by orthology. The organism may not use every step.
Class: Pathway map

beta-Oxidation (module M00087, partly present):
Step 1: Palmitoyl-CoA => trans-Hexadec-2-enoyl-CoA. Palmitoyl-CoA + FAD <=> trans-Hexadec-2-enoyl-CoA + FADH2 (R01279, EC 1.3.3.6, 1.3.8.7). Catalysed by acyl-CoA oxidase: Celf_3192; acyl-CoA dehydrogenase: Celf_2634.
Step 2: trans-Hexadec-2-enoyl-CoA <=> (S)-3-Hydroxyhexadecanoyl-CoA. Reaction R04738. No gene is listed for this step.
Step 3: (S)-3-Hydroxyhexadecanoyl-CoA <=> 3-Oxopalmitoyl-CoA. Reaction R04737. No gene is listed for this step.
Step 4: 3-Oxopalmitoyl-CoA <=> Tetradecanoyl-CoA + Acetyl-CoA. Tetradecanoyl-CoA + Acetyl-CoA <=> CoA + 3-Oxopalmitoyl-CoA (R03991, EC 2.3.1.16). Catalysed by acetyl-CoA acyltransferase: Celf_2126.
Step 5: Tetradecanoyl-CoA => trans-Tetradec-2-enoyl-CoA. Tetradecanoyl-CoA + FAD <=> trans-Tetradec-2-enoyl-CoA + FADH2 (R03990, EC 1.3.3.6, 1.3.8.7). Catalysed by acyl-CoA oxidase: Celf_3192; acyl-CoA dehydrogenase: Celf_2634.
Step 6: trans-Tetradec-2-enoyl-CoA <=> (S)-3-Hydroxytetradecanoyl-CoA. Reaction R04740. No gene is listed for this step.
Step 7: (S)-3-Hydroxytetradecanoyl-CoA <=> 3-Oxotetradecanoyl-CoA. Reaction R04739. No gene is listed for this step.
Step 8: 3-Oxotetradecanoyl-CoA <=> Lauroyl-CoA + Acetyl-CoA. Lauroyl-CoA + Acetyl-CoA <=> CoA + 3-Oxotetradecanoyl-CoA (R03858, EC 2.3.1.16). Catalysed by acetyl-CoA acyltransferase: Celf_2126.
Step 9: Lauroyl-CoA => 2-trans-Dodecenoyl-CoA. Lauroyl-CoA + FAD <=> 2-trans-Dodecenoyl-CoA + FADH2 (R03857, EC 1.3.3.6, 1.3.8.7). Catalysed by acyl-CoA oxidase: Celf_3192; acyl-CoA dehydrogenase: Celf_2634.
Step 10: 2-trans-Dodecenoyl-CoA <=> (S)-3-Hydroxydodecanoyl-CoA. Reaction R04170. No gene is listed for this step.
Step 11: (S)-3-Hydroxydodecanoyl-CoA <=> 3-Oxododecanoyl-CoA. Reaction R04741. No gene is listed for this step.
Step 12: 3-Oxododecanoyl-CoA <=> Decanoyl-CoA + Acetyl-CoA. Decanoyl-CoA + Acetyl-CoA <=> CoA + 3-Oxododecanoyl-CoA (R04742, EC 2.3.1.16). Catalysed by acetyl-CoA acyltransferase: Celf_2126.
Step 13: Decanoyl-CoA => trans-Dec-2-enoyl-CoA. Decanoyl-CoA + FAD <=> trans-Dec-2-enoyl-CoA + FADH2 (R04754, EC 1.3.3.6, 1.3.8.7). Catalysed by acyl-CoA oxidase: Celf_3192; acyl-CoA dehydrogenase: Celf_2634.
Step 14: trans-Dec-2-enoyl-CoA <=> (S)-Hydroxydecanoyl-CoA. Reaction R04744. No gene is listed for this step.
Step 15: (S)-Hydroxydecanoyl-CoA <=> 3-Oxodecanoyl-CoA. Reaction R04743. No gene is listed for this step.
Step 16: 3-Oxodecanoyl-CoA <=> Octanoyl-CoA + Acetyl-CoA. Octanoyl-CoA + Acetyl-CoA <=> CoA + 3-Oxodecanoyl-CoA (R03778, EC 2.3.1.16). Catalysed by acetyl-CoA acyltransferase: Celf_2126.
Step 17: Octanoyl-CoA => trans-Oct-2-enoyl-CoA. Octanoyl-CoA + FAD <=> trans-Oct-2-enoyl-CoA + FADH2 (R03777, EC 1.3.3.6, 1.3.8.7). Catalysed by acyl-CoA oxidase: Celf_3192; acyl-CoA dehydrogenase: Celf_2634.
Step 18: trans-Oct-2-enoyl-CoA <=> (S)-3-Hydroxyoctanoyl-CoA. Reaction R04746. No gene is listed for this step.
Step 19: (S)-3-Hydroxyoctanoyl-CoA <=> 3-Oxooctanoyl-CoA. Reaction R04745. No gene is listed for this step.
Step 20: 3-Oxooctanoyl-CoA <=> Hexanoyl-CoA + Acetyl-CoA. Hexanoyl-CoA + Acetyl-CoA <=> CoA + 3-Oxooctanoyl-CoA (R04747, EC 2.3.1.16). Catalysed by acetyl-CoA acyltransferase: Celf_2126.
Step 21: Hexanoyl-CoA => trans-Hex-2-enoyl-CoA. Hexanoyl-CoA + FAD <=> trans-Hex-2-enoyl-CoA + FADH2 (R04751, EC 1.3.3.6, 1.3.8.7). Catalysed by acyl-CoA oxidase: Celf_3192; acyl-CoA dehydrogenase: Celf_2634.
Step 22: trans-Hex-2-enoyl-CoA <=> (S)-Hydroxyhexanoyl-CoA. Reaction R04749. No gene is listed for this step.
Step 23: (S)-Hydroxyhexanoyl-CoA <=> 3-Oxohexanoyl-CoA. Reaction R04748. No gene is listed for this step.
Step 24: 3-Oxohexanoyl-CoA <=> Butanoyl-CoA + Acetyl-CoA. Acetyl-CoA + Butanoyl-CoA <=> CoA + 3-Oxohexanoyl-CoA (R01177, EC 2.3.1.16, 2.3.1.9). Catalysed by acetyl-CoA C-acetyltransferase: Celf_2566, Celf_2629, Celf_3001, Celf_3194; acetyl-CoA acyltransferase: Celf_2126.
Step 25: Butanoyl-CoA <=> Crotonoyl-CoA. Butanoyl-CoA + FAD <=> FADH2 + Crotonoyl-CoA (R01175, EC 1.3.3.6, 1.3.8.7). Catalysed by acyl-CoA oxidase: Celf_3192; acyl-CoA dehydrogenase: Celf_2634.
Step 26: Crotonoyl-CoA <=> (S)-3-Hydroxybutanoyl-CoA. Reaction R03026. No gene is listed for this step.
Step 27: (S)-3-Hydroxybutanoyl-CoA <=> Acetoacetyl-CoA. Reaction R01975. No gene is listed for this step.
Step 28: Acetoacetyl-CoA <=> Acetyl-CoA. 2 Acetyl-CoA <=> CoA + Acetoacetyl-CoA (R00238, EC 2.3.1.16, 2.3.1.9). Catalysed by acetyl-CoA C-acetyltransferase: Celf_2566, Celf_2629, Celf_3001, Celf_3194; acetyl-CoA acyltransferase: Celf_2126.

Fatty acid biosynthesis, initiation (module M00082, partly present):
Step 1: Acetyl-CoA => Malonyl-CoA. ATP + Acetyl-CoA + HCO3- <=> ADP + Orthophosphate + Malonyl-CoA (R00742, EC 6.4.1.2). Catalysed by acetyl-CoA/propionyl-CoA/long-chain acyl-CoA carboxylase, biotin carboxylase, biotin carboxyl carrier protein: Celf_2846.
Step 2: Malonyl-CoA => Malonyl-[acyl-carrier protein]. Malonyl-CoA + Acyl-carrier protein <=> CoA + Malonyl-[acyl-carrier protein] (R01626, EC 2.3.1.39). Catalysed by [acyl-carrier-protein] S-malonyltransferase: Celf_2266.
Step 3: From the substrate of step 1: Acetyl-CoA => Acetyl-[acyl-carrier protein]. Reaction R01624. No gene is listed for this step.
Step 4: Acetyl-[acyl-carrier protein] + Malonyl-[acyl-carrier protein] => Acetoacetyl-[acp]. Acetyl-[acyl-carrier protein] + Malonyl-[acyl-carrier protein] <=> Acetoacetyl-[acp] + CO2 + Acyl-carrier protein (R04355, EC 2.3.1.179). Catalysed by 3-oxoacyl-[acyl-carrier-protein] synthase II: Celf_2269.
Alternative to steps 3-4: Acetyl-CoA + Malonyl-[acyl-carrier protein] => Acetoacetyl-[acp]. Acetyl-CoA + Malonyl-[acyl-carrier protein] <=> Acetoacetyl-[acp] + CoA + CO2 (R10707, EC 2.3.1.180). Catalysed by 3-oxoacyl-[acyl-carrier-protein] synthase III: Celf_2267, Celf_3215.

Further reactions:
Acetoacetyl-[acp] => (3R)-3-Hydroxybutanoyl-[acyl-carrier protein]. (3R)-3-Hydroxybutanoyl-[acyl-carrier protein] + NADP+ <=> Acetoacetyl-[acp] + NADPH + H+ (R04533, EC 1.1.1.100). Catalysed by 3-oxoacyl-[acyl-carrier protein] reductase: Celf_2627, Celf_3195, Celf_3527.
Butyryl-[acp] + Malonyl-[acyl-carrier protein] => 3-Oxohexanoyl-[acp]. Butyryl-[acp] + Malonyl-[acyl-carrier protein] <=> 3-Oxohexanoyl-[acp] + CO2 + Acyl-carrier protein (R04952, EC 2.3.1.179). Catalysed by 3-oxoacyl-[acyl-carrier-protein] synthase II: Celf_2269.
3-Oxohexanoyl-[acp] => (3R)-3-Hydroxyhexanoyl-[acyl-carrier protein]. (3R)-3-Hydroxyhexanoyl-[acyl-carrier protein] + NADP+ <=> 3-Oxohexanoyl-[acp] + NADPH + H+ (R04953, EC 1.1.1.100). Catalysed by 3-oxoacyl-[acyl-carrier protein] reductase: Celf_2627, Celf_3195, Celf_3527.
Hexanoyl-[acp] + Malonyl-[acyl-carrier protein] => 3-Oxooctanoyl-[acp]. Hexanoyl-[acp] + Malonyl-[acyl-carrier protein] <=> 3-Oxooctanoyl-[acp] + CO2 + Acyl-carrier protein (R04957, EC 2.3.1.179). Catalysed by 3-oxoacyl-[acyl-carrier-protein] synthase II: Celf_2269.
3-Oxooctanoyl-[acp] => (3R)-3-Hydroxyoctanoyl-[acyl-carrier protein]. (3R)-3-Hydroxyoctanoyl-[acyl-carrier protein] + NADP+ <=> 3-Oxooctanoyl-[acp] + NADPH + H+ (R04536, EC 1.1.1.100). Catalysed by 3-oxoacyl-[acyl-carrier protein] reductase: Celf_2627, Celf_3195, Celf_3527.
Octanoyl-[acp] + Malonyl-[acyl-carrier protein] => 3-Oxodecanoyl-[acp]. Octanoyl-[acp] + Malonyl-[acyl-carrier protein] <=> 3-Oxodecanoyl-[acp] + CO2 + Acyl-carrier protein (R04960, EC 2.3.1.179). Catalysed by 3-oxoacyl-[acyl-carrier-protein] synthase II: Celf_2269.
3-Oxodecanoyl-[acp] => (3R)-3-Hydroxydecanoyl-[acyl-carrier protein]. (3R)-3-Hydroxydecanoyl-[acyl-carrier protein] + NADP+ <=> 3-Oxodecanoyl-[acp] + NADPH (R04534, EC 1.1.1.100). Catalysed by 3-oxoacyl-[acyl-carrier protein] reductase: Celf_2627, Celf_3195, Celf_3527.
Decanoyl-[acp] + Malonyl-[acyl-carrier protein] => 3-Oxododecanoyl-[acp]. Decanoyl-[acp] + Malonyl-[acyl-carrier protein] <=> 3-Oxododecanoyl-[acp] + CO2 + Acyl-carrier protein (R04963, EC 2.3.1.179). Catalysed by 3-oxoacyl-[acyl-carrier-protein] synthase II: Celf_2269.
3-Oxododecanoyl-[acp] => (3R)-3-Hydroxydodecanoyl-[acyl-carrier protein]. (3R)-3-Hydroxydodecanoyl-[acyl-carrier protein] + NADP+ <=> 3-Oxododecanoyl-[acp] + NADPH + H+ (R04964, EC 1.1.1.100). Catalysed by 3-oxoacyl-[acyl-carrier protein] reductase: Celf_2627, Celf_3195, Celf_3527.
Dodecanoyl-[acyl-carrier protein] + Malonyl-[acyl-carrier protein] => 3-Oxotetradecanoyl-[acp]. Dodecanoyl-[acyl-carrier protein] + Malonyl-[acyl-carrier protein] <=> 3-Oxotetradecanoyl-[acp] + CO2 + Acyl-carrier protein (R04726, EC 2.3.1.179). Catalysed by 3-oxoacyl-[acyl-carrier-protein] synthase II: Celf_2269.
3-Oxotetradecanoyl-[acp] => (3R)-3-Hydroxytetradecanoyl-[acyl-carrier protein]. (3R)-3-Hydroxytetradecanoyl-[acyl-carrier protein] + NADP+ <=> 3-Oxotetradecanoyl-[acp] + NADPH + H+ (R04566, EC 1.1.1.100). Catalysed by 3-oxoacyl-[acyl-carrier protein] reductase: Celf_2627, Celf_3195, Celf_3527.
Tetradecanoyl-[acp] + Malonyl-[acyl-carrier protein] => 3-Oxohexadecanoyl-[acp]. Tetradecanoyl-[acp] + Malonyl-[acyl-carrier protein] <=> 3-Oxohexadecanoyl-[acp] + CO2 + Acyl-carrier protein (R04968, EC 2.3.1.179). Catalysed by 3-oxoacyl-[acyl-carrier-protein] synthase II: Celf_2269.
3-Oxohexadecanoyl-[acp] => (3R)-3-Hydroxypalmitoyl-[acyl-carrier protein]. (3R)-3-Hydroxypalmitoyl-[acyl-carrier protein] + NADP+ <=> 3-Oxohexadecanoyl-[acp] + NADPH + H+ (R04543, EC 1.1.1.100). Catalysed by 3-oxoacyl-[acyl-carrier protein] reductase: Celf_2627, Celf_3195, Celf_3527.
(6Z,9Z,12Z,15Z,18Z,21Z)-Tetracosahexaenoyl-CoA => (2E,6Z,9Z,12Z,15Z,18Z,21Z)-Tetracosaheptaenoyl-CoA. (6Z,9Z,12Z,15Z,18Z,21Z)-Tetracosahexaenoyl-CoA + Oxygen <=> (2E,6Z,9Z,12Z,15Z,18Z,21Z)-Tetracosaheptaenoyl-CoA + Hydrogen peroxide (R07934, EC 1.3.3.6). Catalysed by acyl-CoA oxidase: Celf_3192.
(6Z,9Z,12Z,15Z,18Z)-Tetracosapentaenoyl-CoA => (2E,6Z,9Z,12Z,15Z,18Z)-Tetracosahexaenoyl-CoA. (6Z,9Z,12Z,15Z,18Z)-Tetracosapentaenoyl-CoA + Oxygen <=> (2E,6Z,9Z,12Z,15Z,18Z)-Tetracosahexaenoyl-CoA + Hydrogen peroxide (R07950, EC 1.3.3.6). Catalysed by acyl-CoA oxidase: Celf_3192.
Hexadecanoic acid => Palmitoyl-CoA. ATP + Hexadecanoic acid + CoA <=> AMP + Palmitoyl-CoA + Diphosphate (R01280, EC 6.2.1.3). Catalysed by long-chain-fatty-acid---CoA ligase: Celf_1439, Celf_2175, Celf_2635, Celf_2960.
Hexadecanoyl-[acp] => 3-Oxostearoyl-[acp]. Hexadecanoyl-[acp] + Malonyl-[acyl-carrier protein] <=> 3-Oxostearoyl-[acp] + Acyl-carrier protein + CO2 (R07762, EC 2.3.1.179). Catalysed by 3-oxoacyl-[acyl-carrier-protein] synthase II: Celf_2269.
3-Oxostearoyl-[acp] => (3R)-3-Hydroxyoctadecanoyl-[acyl-carrier protein]. 3-Oxostearoyl-[acp] + NADPH + H+ <=> (3R)-3-Hydroxyoctadecanoyl-[acyl-carrier protein] + NADP+ (R07763, EC 1.1.1.100). Catalysed by 3-oxoacyl-[acyl-carrier protein] reductase: Celf_2627, Celf_3195, Celf_3527.

Modules complete in this genome:
beta-Oxidation, acyl-CoA synthesis (M00086)
